Geraniol degradation in Lactiplantibacillus plantarum
Subsystem of Lactobacillus plantarum strain P67 (Tjmoutinho/Lactobacillus), a genome-scale metabolic model of Lactiplantibacillus plantarum. It holds 3 reactions and 1 gene.
The model file names no subsystems; reactions are grouped by the subsystem or pathway that their identifiers have in BiGG, VMH, KEGG or MetaCyc, so a group may be only a fragment of its pathway.

1. rxn07875 (rxn07875_c), EC 1.2.1.-, 1.2.1.86
   H2O + NAD + Geranial <=> NADH + 2 H+ + Geranic acid  (cytosol)
   Genes: 1590_._332_._peg_._2065

2. rxn07876 (rxn07876_c), EC 1.2.1.-
   H2O + NAD + (R)-(+)-Citronellal <=> NADH + 2 H+ + Citronellate  (cytosol)
   Genes: 1590_._332_._peg_._2065

3. rxn07885 (rxn07885_c), EC 1.2.1.-
   H2O + NAD + (S)-(-)-Citronellal <=> NADH + 2 H+ + Citronellate  (cytosol)
   Genes: 1590_._332_._peg_._2065